One subsystem of Path2Models BMID000000140591, a genome-scale metabolic model of Liberibacter solanacearum (strain CLso-ZC1): 1 reaction and 1 gene.
The model assigns no subsystems; reactions are grouped by the KEGG pathway of their KEGG reaction, so a group may be only a fragment of its pathway. Arrows are two-way because the pipeline did not curate directions.

1. Palmitoyl-CoA hydrolase, EC 3.1.2.2, 3.1.2.22
   H2O + palmitoyl-CoA <=> H(+) + palmitate + CoA  (intracellular)
   Genes: CKC_RS03540

Subsystem: Fatty acid elongation